A KEGG organism pathway
Organism: Dromaius novaehollandiae (emu) (Eukaryotes > Animals > Birds > Palaeognathae) (part 1 of 3)
Projected from a reference pathway through KEGG orthologs, so not all of it need apply to this organism.

[Reaction sequence 1]
1. Glycine <=> 5-Aminolevulinate. Succinyl-CoA + Glycine <=> 5-Aminolevulinate + CoA + CO2 (R00830, EC 2.3.1.37). Catalysed by 5-aminolevulinate synthase: ALAS1 (112986956).
2. 5-Aminolevulinate <=> Porphobilinogen. 2 5-Aminolevulinate <=> Porphobilinogen + 2 H2O (R00036, EC 4.2.1.24). Catalysed by porphobilinogen synthase: ALAD (112991356).
3. Porphobilinogen <=> Hydroxymethylbilane. 4 Porphobilinogen + H2O <=> Hydroxymethylbilane + 4 Ammonia (R00084, EC 2.5.1.61). Catalysed by hydroxymethylbilane synthase: HMBS (112991649).
4. Hydroxymethylbilane <=> Uroporphyrinogen III. Hydroxymethylbilane <=> Uroporphyrinogen III + H2O (R03165, EC 4.2.1.75). Catalysed by uroporphyrinogen-III synthase: UROS (112992682).
5. Uroporphyrinogen III <=> Coproporphyrinogen III. Uroporphyrinogen III <=> Coproporphyrinogen III + 4 CO2 (R03197, EC 4.1.1.37). Catalysed by uroporphyrinogen decarboxylase: UROD (112985604).
6. Coproporphyrinogen III <=> Protoporphyrinogen IX. Coproporphyrinogen III + Oxygen <=> Protoporphyrinogen IX + 2 CO2 + 2 H2O (R03220, EC 1.3.3.3). Catalysed by coproporphyrinogen III oxidase: CPOX (112990522).
7. Protoporphyrinogen IX <=> Protoporphyrin. Protoporphyrinogen IX + 3 Oxygen <=> Protoporphyrin + 3 Hydrogen peroxide (R03222, EC 1.3.3.4). Catalysed by protoporphyrinogen/coproporphyrinogen III oxidase: PPOX (112990045).
8. Protoporphyrin <=> Heme. Protoporphyrin + Fe2+ <=> Heme + 2 H+ (R00310, EC 4.98.1.1). Catalysed by protoporphyrin/coproporphyrin ferrochelatase: FECH (112985184).

[Reaction sequence 2]
1. Acetyl-CoA <=> Acetoacetyl-CoA. 2 Acetyl-CoA <=> CoA + Acetoacetyl-CoA (R00238, EC 2.3.1.16, 2.3.1.9). Catalysed by acetyl-CoA C-acetyltransferase: ACAT1 (112983226), ACAT2 (112988955); acetyl-CoA acyltransferase 2: ACAA2 (112994469); acetyl-CoA acyltransferase: HADHB (112989868); acetyl-CoA acyltransferase 1: ACAA1 (112981156).
2. Acetoacetyl-CoA + Acetyl-CoA <=> (S)-3-Hydroxy-3-methylglutaryl-CoA. (S)-3-Hydroxy-3-methylglutaryl-CoA + CoA <=> Acetyl-CoA + H2O + Acetoacetyl-CoA (R01978, EC 2.3.3.10). Catalysed by hydroxymethylglutaryl-CoA synthase: HMGCS1 (112983996), HMGCS2 (112997401).
3. (S)-3-Hydroxy-3-methylglutaryl-CoA <=> (R)-Mevalonate. (R)-Mevalonate + CoA + 2 NADP+ <=> (S)-3-Hydroxy-3-methylglutaryl-CoA + 2 NADPH + 2 H+ (R02082, EC 1.1.1.34). Catalysed by hydroxymethylglutaryl-CoA reductase (NADPH): HMGCR (112987050).
4. (R)-Mevalonate <=> (R)-5-Phosphomevalonate. ATP + (R)-Mevalonate <=> ADP + (R)-5-Phosphomevalonate (R02245, EC 2.7.1.36). Catalysed by mevalonate kinase: MVK (112991820).
5. (R)-5-Phosphomevalonate <=> (R)-5-Diphosphomevalonate. ATP + (R)-5-Phosphomevalonate <=> ADP + (R)-5-Diphosphomevalonate (R03245, EC 2.7.4.2). Catalysed by phosphomevalonate kinase: PMVK (112995803).
6. (R)-5-Diphosphomevalonate <=> Isopentenyl diphosphate. ATP + (R)-5-Diphosphomevalonate <=> ADP + Orthophosphate + Isopentenyl diphosphate + CO2 (R01121, EC 4.1.1.33). Catalysed by diphosphomevalonate decarboxylase: MVD (112989082).
7. Isopentenyl diphosphate <=> Dimethylallyl diphosphate (R01123, EC 5.3.3.2). Catalysed by isopentenyl-diphosphate Delta-isomerase: IDI1 (112984972).

[Reaction sequence 3]
1. Dimethylallyl diphosphate + Isopentenyl diphosphate <=> Geranyl diphosphate. Dimethylallyl diphosphate + Isopentenyl diphosphate <=> Diphosphate + Geranyl diphosphate (R01658, EC 2.5.1.1). Catalysed by farnesyl diphosphate synthase: FDPS (112992204); geranylgeranyl diphosphate synthase, type III: GGPS1 (112988985).
2. Geranyl diphosphate + Isopentenyl diphosphate <=> trans,trans-Farnesyl diphosphate. Geranyl diphosphate + Isopentenyl diphosphate <=> Diphosphate + trans,trans-Farnesyl diphosphate (R02003, EC 2.5.1.10). Catalysed by farnesyl diphosphate synthase: FDPS; geranylgeranyl diphosphate synthase, type III: GGPS1.
3. trans,trans-Farnesyl diphosphate + Isopentenyl diphosphate <=> Geranylgeranyl diphosphate. trans,trans-Farnesyl diphosphate + Isopentenyl diphosphate <=> Diphosphate + Geranylgeranyl diphosphate (R02061, EC 2.5.1.29). Catalysed by geranylgeranyl diphosphate synthase, type III: GGPS1.

[Reaction sequence 4 (genes listed for only part of it)]
1. trans,trans-Farnesyl diphosphate <=> Presqualene diphosphate. 2 trans,trans-Farnesyl diphosphate <=> Diphosphate + Presqualene diphosphate (R00702, EC 2.5.1.21). Catalysed by farnesyl-diphosphate farnesyltransferase: FDFT1 (112991184).
2. Presqualene diphosphate <=> Squalene. Presqualene diphosphate + NADPH + H+ <=> Diphosphate + Squalene + NADP+ (R02872, EC 2.5.1.21). Catalysed by farnesyl-diphosphate farnesyltransferase: FDFT1.
3. Squalene <=> (S)-2,3-Epoxysqualene. Squalene + Oxygen + [Reduced NADPH---hemoprotein reductase] <=> (S)-2,3-Epoxysqualene + [Oxidized NADPH---hemoprotein reductase] + H2O (R02874, EC 1.14.14.17). Catalysed by squalene monooxygenase: SQLE (112989163).
4. (S)-2,3-Epoxysqualene <=> Lanosterol (R03199, EC 5.4.99.7). Catalysed by lanosterol synthase: LSS (112978872).
5. Lanosterol <=> 4,4-Dimethyl-5alpha-cholesta-8,14,24-trien-3beta-ol. Lanosterol + 3 [Reduced NADPH---hemoprotein reductase] + 3 Oxygen <=> 4,4-Dimethyl-5alpha-cholesta-8,14,24-trien-3beta-ol + Formate + 3 [Oxidized NADPH---hemoprotein reductase] + 4 H2O (R05640, EC 1.14.14.154). Catalysed by sterol 14alpha-demethylase: 112982314.
6. 4,4-Dimethyl-5alpha-cholesta-8,14,24-trien-3beta-ol <=> 14-Demethyllanosterol. 14-Demethyllanosterol + NADP+ <=> 4,4-Dimethyl-5alpha-cholesta-8,14,24-trien-3beta-ol + NADPH + H+ (R05639, EC 1.3.1.70). Catalysed by Delta14-sterol reductase (lamin-B receptor): LBR (112980048).
7. 14-Demethyllanosterol <=> 4alpha-Methylzymosterol-4-carboxylate. 14-Demethyllanosterol + 6 Ferrocytochrome b5 + 3 Oxygen + 6 H+ <=> 4alpha-Methylzymosterol-4-carboxylate + 6 Ferricytochrome b5 + 4 H2O (R07509, EC 1.14.18.9). Catalysed by methylsterol monooxygenase: MSMO1 (112997078).
8. 4alpha-Methylzymosterol-4-carboxylate <=> 3-Keto-4-methylzymosterol. 4alpha-Methylzymosterol-4-carboxylate + NADP+ <=> 3-Keto-4-methylzymosterol + NADPH + H+ + CO2 (R07494, EC 1.1.1.170). Catalysed by sterol-4alpha-carboxylate 3-dehydrogenase (decarboxylating): NSDHL (112983256).
9. 3-Keto-4-methylzymosterol <=> 4alpha-Methylzymosterol. 3-Keto-4-methylzymosterol + NADPH + H+ <=> 4alpha-Methylzymosterol + NADP+ (R07495, EC 1.1.1.270). Catalysed by 17beta-estradiol 17-dehydrogenase / 3beta-hydroxysteroid 3-dehydrogenase: HSD17B7 (112997417).
10. 4alpha-Methylzymosterol <=> 4alpha-Carboxy-5alpha-cholesta-8,24-dien-3beta-ol. 4alpha-Methylzymosterol + 6 Ferrocytochrome b5 + 3 Oxygen + 6 H+ <=> 4alpha-Carboxy-5alpha-cholesta-8,24-dien-3beta-ol + 6 Ferricytochrome b5 + 4 H2O (R12403, EC 1.14.18.9). Catalysed by methylsterol monooxygenase: MSMO1.
11. 4alpha-Carboxy-5alpha-cholesta-8,24-dien-3beta-ol <=> Zymosterone. 4alpha-Carboxy-5alpha-cholesta-8,24-dien-3beta-ol + NADP+ <=> Zymosterone + NADPH + H+ + CO2 (R12404, EC 1.1.1.170). Catalysed by sterol-4alpha-carboxylate 3-dehydrogenase (decarboxylating): NSDHL.
12. Zymosterone <=> Zymosterol. Zymosterone + NADPH + H+ <=> Zymosterol + NADP+ (R12405, EC 1.1.1.270). Catalysed by 17beta-estradiol 17-dehydrogenase / 3beta-hydroxysteroid 3-dehydrogenase: HSD17B7.
13. Zymosterol <=> Fecosterol. Reaction R04427. No gene is listed for this step.
14. Fecosterol => Episterol. Reaction R07497. No gene is listed for this step.
15. Episterol <=> 5-Dehydroepisterol. Episterol + 2 Ferrocytochrome b5 + Oxygen + 2 H+ <=> 5-Dehydroepisterol + 2 Ferricytochrome b5 + 2 H2O (R07491, EC 1.14.19.20). Catalysed by Delta7-sterol 5-desaturase: SC5D (112982681).
16. 5-Dehydroepisterol <=> Ergosta-5,7,22,24(28)-tetraen-3beta-ol. Reaction R07506. No gene is listed for this step.
17. Ergosta-5,7,22,24(28)-tetraen-3beta-ol <=> Ergosterol. Reaction R05641. No gene is listed for this step.
18. Ergosterol => Vitamin D2. Ergosterol + hn <=> Vitamin D2 (R03677). Non-enzymatic.

[Reaction sequence 5 (genes listed for only part of it)]
1. D-Ribulose 1,5-bisphosphate <=> 2-Phosphoglycolate + 3-Phospho-D-glycerate. Reaction R03140. No gene is listed for this step.
2. 2-Phosphoglycolate <=> Glycolate. 2-Phosphoglycolate + H2O <=> Glycolate + Orthophosphate (R01334, EC 3.1.3.18). Catalysed by phosphoglycolate phosphatase: PGP (112985392).
3. Glycolate + Oxygen <=> Glyoxylate + Hydrogen peroxide (R00475, EC 1.1.3.15). Catalysed by (S)-2-hydroxy-acid oxidase: HAO1 (112980014), HAO2 (112985926).
4. Hydrogen peroxide <=> Oxygen. 2 Hydrogen peroxide <=> Oxygen + 2 H2O (R00009, EC 1.11.1.6). Catalysed by catalase: CAT (112983096).
5. From the product of step 3: Glyoxylate + L-Glutamate <=> 2-Oxoglutarate + Glycine. Glycine + 2-Oxoglutarate <=> Glyoxylate + L-Glutamate (R00372, EC 2.6.1.44). Catalysed by alanine-glyoxylate transaminase / (R)-3-amino-2-methylpropionate-pyruvate transaminase: AGXT2 (112982174); alanine-glyoxylate transaminase / serine-glyoxylate transaminase / serine-pyruvate transaminase: AGXT (112988711).
* Alternative to step 5: Glyoxylate => Glycine. L-Alanine + Glyoxylate <=> Pyruvate + Glycine (R00369, EC 2.6.1.44). Catalysed by alanine-glyoxylate transaminase / (R)-3-amino-2-methylpropionate-pyruvate transaminase: AGXT2; alanine-glyoxylate transaminase / serine-glyoxylate transaminase / serine-pyruvate transaminase: AGXT.
6. Glycine <=> L-Serine. 5,10-Methylenetetrahydrofolate + Glycine + H2O <=> Tetrahydrofolate + L-Serine (R00945, EC 2.1.2.1). Catalysed by glycine hydroxymethyltransferase: SHMT1 (112980375), SHMT2 (112992706).
7. L-Serine + Glyoxylate <=> Hydroxypyruvate + Glycine (R00588, EC 2.6.1.45). Catalysed by alanine-glyoxylate transaminase / serine-glyoxylate transaminase / serine-pyruvate transaminase: AGXT.
8. Hydroxypyruvate <=> D-Glycerate. D-Glycerate + NAD+ <=> Hydroxypyruvate + NADH + H+ (R01388, EC 1.1.1.81). Catalysed by glyoxylate/hydroxypyruvate reductase: 112982751, 112982758. Alternatively: D-Glycerate + NADP+ <=> Hydroxypyruvate + NADPH + H+ (R01392, EC 1.1.1.79, 1.1.1.81). Catalysed by glyoxylate/hydroxypyruvate reductase: 112982751, 112982758.
9. D-Glycerate <=> 3-Phospho-D-glycerate. Reaction R01514. No gene is listed for this step.
10. From the product of step 7: Glycine <=> Ammonia. Glycine + Tetrahydrofolate + NAD+ <=> 5,10-Methylenetetrahydrofolate + Ammonia + CO2 + NADH + H+ (R01221, EC 1.4.1.27). Catalysed by glycine cleavage system P protein (glycine dehydrogenase): GLDC (112981646); dihydrolipoyl dehydrogenase: DLD (112980480); glycine cleavage system T protein (aminomethyltransferase): AMT (112986984); glycine cleavage system H protein: GCSH (112978839).

[Reaction sequence 6 (genes listed for only part of it)]
1. Ammonia <=> L-Glutamine. ATP + L-Glutamate + Ammonia <=> ADP + Orthophosphate + L-Glutamine (R00253, EC 6.3.1.2). Catalysed by glutamine synthetase: GLUL (112983747), 112991326.
2. L-Glutamine <=> Carbamoyl phosphate. 2 ATP + L-Glutamine + HCO3- + H2O <=> 2 ADP + Orthophosphate + L-Glutamate + Carbamoyl phosphate (R00575, EC 6.3.5.5). Catalysed by carbamoyl-phosphate synthase / aspartate carbamoyltransferase / dihydroorotase: CAD (112996580).
3. Carbamoyl phosphate <=> L-Citrulline. Carbamoyl phosphate + L-Ornithine <=> Orthophosphate + L-Citrulline (R01398, EC 2.1.3.3). Catalysed by ornithine carbamoyltransferase: OTC (112985478).
4. L-Citrulline <=> N-(L-Arginino)succinate. ATP + L-Citrulline + L-Aspartate <=> AMP + Diphosphate + N-(L-Arginino)succinate (R01954, EC 6.3.4.5). Catalysed by argininosuccinate synthase: ASS1 (112984186).
5. N-(L-Arginino)succinate <=> L-Arginine. N-(L-Arginino)succinate <=> Fumarate + L-Arginine (R01086, EC 4.3.2.1). Catalysed by argininosuccinate lyase: 112986674.
6. L-Arginine <=> CO2 + Ammonia. Reaction R13308. No gene is listed for this step.

[Reaction sequence 7 (genes listed for only part of it)]
1. Acetyl-CoA + Oxaloacetate <=> Citrate. Citrate + CoA <=> Acetyl-CoA + H2O + Oxaloacetate (R00351, EC 2.3.3.1). Catalysed by citrate synthase: CS (112995115).
2. Citrate <=> cis-Aconitate. Citrate <=> cis-Aconitate + H2O (R01325, EC 4.2.1.3). Catalysed by aconitate hydratase: ACO1 (112983412), ACO2 (112983913).
3. cis-Aconitate <=> Isocitrate. Isocitrate <=> cis-Aconitate + H2O (R01900, EC 4.2.1.3). Catalysed by aconitate hydratase: ACO1, ACO2.
4. Isocitrate <=> Glyoxylate. Reaction R00479. No gene is listed for this step.
5. Acetyl-CoA + Glyoxylate => (S)-Malate. Reaction R00472 or R00473 then R10612. No gene is listed for this step.
6. (S)-Malate <=> Oxaloacetate. (S)-Malate + NAD+ <=> Oxaloacetate + NADH + H+ (R00342, EC 1.1.1.37). Catalysed by malate dehydrogenase: MDH1 (112989328); malate dehydrogenase: MDH2 (112987366).

[Further reactions]
* Obtusifoliol <=> 4alpha-Methyl-5alpha-ergosta-8,14,24(28)-trien-3beta-ol. Obtusifoliol + 3 [Reduced NADPH---hemoprotein reductase] + 3 Oxygen <=> 4alpha-Methyl-5alpha-ergosta-8,14,24(28)-trien-3beta-ol + Formate + 3 [Oxidized NADPH---hemoprotein reductase] + 4 H2O (R05731, EC 1.14.14.154). Catalysed by sterol 14alpha-demethylase: 112982314.
* Delta7-Avenasterol <=> 5-Dehydroavenasterol. Delta7-Avenasterol + 2 Ferrocytochrome b5 + Oxygen + 2 H+ <=> 5-Dehydroavenasterol + 2 Ferricytochrome b5 + 2 H2O (R07486, EC 1.14.19.20). Catalysed by Delta7-sterol 5-desaturase: SC5D.
* 5-Dehydroavenasterol <=> Isofucosterol (R07487, EC 1.3.1.21). Catalysed by 7-dehydrocholesterol reductase: DHCR7 (112979976).
* Isofucosterol <=> beta-Sitosterol. Isofucosterol + NADPH + H+ <=> beta-Sitosterol + NADP+ (R07488, EC 1.3.1.-). Catalysed by Delta24-sterol reductase: DHCR24 (112986114).
* 5-Dehydroepisterol <=> 24-Methylenecholesterol (R07492, EC 1.3.1.21). Catalysed by 7-dehydrocholesterol reductase: DHCR7.
* 24-Methylenecholesterol <=> Campesterol. 24-Methylenecholesterol + NADPH + H+ <=> Campesterol + NADP+ (R07493, EC 1.3.1.-). Catalysed by Delta24-sterol reductase: DHCR24.
* OPC8-CoA <=> trans-2-Enoyl-OPC8-CoA. OPC8-CoA + FAD <=> trans-2-Enoyl-OPC8-CoA + FADH2 (R07888, EC 1.3.3.6). Catalysed by acyl-CoA oxidase: ACOX1 (112982527), ACOX3 (112996510).
* 3-Oxo-OPC8-CoA <=> OPC6-CoA. OPC6-CoA + Acetyl-CoA <=> CoA + 3-Oxo-OPC8-CoA (R07891, EC 2.3.1.16). Catalysed by acetyl-CoA acyltransferase 1: ACAA1.
* OPC6-CoA <=> trans-2-Enoyl-OPC6-CoA. OPC6-CoA + FAD <=> trans-2-Enoyl-OPC6-CoA + FADH2 (R07892, EC 1.3.3.6). Catalysed by acyl-CoA oxidase: ACOX1, ACOX3.
* 3-Oxo-OPC6-CoA <=> OPC4-CoA. OPC4-CoA + Acetyl-CoA <=> CoA + 3-Oxo-OPC6-CoA (R07895, EC 2.3.1.16). Catalysed by acetyl-CoA acyltransferase 1: ACAA1.
* OPC4-CoA <=> trans-2-Enoyl-OPC4-CoA. OPC4-CoA + FAD <=> trans-2-Enoyl-OPC4-CoA + FADH2 (R07896, EC 1.3.3.6). Catalysed by acyl-CoA oxidase: ACOX1, ACOX3.
* 3-Oxo-OPC4-CoA <=> (+)-7-Isojasmonic acid CoA. (+)-7-Isojasmonic acid CoA + Acetyl-CoA <=> CoA + 3-Oxo-OPC4-CoA (R07899, EC 2.3.1.16). Catalysed by acetyl-CoA acyltransferase 1: ACAA1.
* 3-Methyl-2-oxobutanoic acid <=> L-Valine. L-Valine + 2-Oxoglutarate <=> 3-Methyl-2-oxobutanoic acid + L-Glutamate (R01214, EC 2.6.1.42). Catalysed by branched-chain amino acid aminotransferase: BCAT1 (112978883).
* (S)-3-Methyl-2-oxopentanoic acid <=> L-Isoleucine. L-Isoleucine + 2-Oxoglutarate <=> (S)-3-Methyl-2-oxopentanoic acid + L-Glutamate (R02199, EC 2.6.1.42). Catalysed by branched-chain amino acid aminotransferase: BCAT1.
* L-Glutamate <=> L-Glutamyl-tRNA(Glu). tRNA(Glu) + L-Glutamate + ATP <=> L-Glutamyl-tRNA(Glu) + Diphosphate + AMP (R05578, EC 6.1.1.17). Catalysed by glutamyl-tRNA synthetase: EARS2 (112985403); bifunctional glutamyl/prolyl-tRNA synthetase: EPRS1 (112987776).
* alpha-D-Sedoheptulopyranose 7-phosphate <=> 2-epi-5-epi-Valiolone. alpha-D-Sedoheptulopyranose 7-phosphate <=> 2-epi-5-epi-Valiolone + Orthophosphate (R10937, EC 4.2.3.152). Catalysed by 2-epi-5-epi-valiolone synthase: 112988914.
* Riboflavin <=> FMN. ATP + Riboflavin <=> ADP + FMN (R00549, EC 2.7.1.26). Catalysed by riboflavin kinase: RFK (112983249).
* FMN <=> FAD. ATP + FMN <=> Diphosphate + FAD (R00161, EC 2.7.7.2). Catalysed by FAD synthetase: FLAD1 (112995801).
* 4-Hydroxybenzoate + all-trans-Polyprenyl diphosphate <=> 4-Hydroxy-3-polyprenylbenzoate. all-trans-Polyprenyl diphosphate + 4-Hydroxybenzoate <=> 4-Hydroxy-3-polyprenylbenzoate + Diphosphate (R05000, EC 2.5.1.39). Catalysed by 4-hydroxybenzoate polyprenyltransferase: COQ2 (112990435).
* 2-Methoxy-6-all-trans-polyprenyl-1,4-benzoquinol <=> 5-Methoxy-2-methyl-3-(all-trans-polyprenyl)benzene-1,4-diol. S-Adenosyl-L-methionine + 2-Methoxy-6-all-trans-polyprenyl-1,4-benzoquinol <=> S-Adenosyl-L-homocysteine + 5-Methoxy-2-methyl-3-(all-trans-polyprenyl)benzene-1,4-diol (R09737, EC 2.1.1.201). Catalysed by 2-methoxy-6-polyprenyl-1,4-benzoquinol methylase: COQ5 (112994605).
* 5-Methoxy-2-methyl-3-(all-trans-polyprenyl)benzene-1,4-diol <=> 3-Demethylubiquinol. 5-Methoxy-2-methyl-3-(all-trans-polyprenyl)benzene-1,4-diol + Reduced acceptor + Oxygen <=> 3-Demethylubiquinol + Acceptor + H2O (R12067, EC 1.14.99.60). Catalysed by 3-demethoxyubiquinol 3-hydroxylase: COQ7 (112990408).
* D-Fructose 6-phosphate <=> D-Mannose 6-phosphate. D-Mannose 6-phosphate <=> D-Fructose 6-phosphate (R00772, EC 5.3.1.8). Catalysed by mannose-6-phosphate isomerase: MPI (112993056).
* D-Mannose 6-phosphate <=> D-Mannose 1-phosphate (R01818, EC 5.4.2.8). Catalysed by phosphomannomutase: PMM2 (112981087), PMM1 (112984601).
* D-Mannose 1-phosphate <=> GDP-mannose. GTP + D-Mannose 1-phosphate <=> Diphosphate + GDP-mannose (R00885, EC 2.7.7.13). Catalysed by mannose-1-phosphate guanylyltransferase: GMPPA (112980185), GMPPB (112987009).
* L-Methionine <=> S-Adenosyl-L-methionine. Orthophosphate + Diphosphate + S-Adenosyl-L-methionine <=> ATP + L-Methionine + H2O (R00177, EC 2.5.1.6). Catalysed by S-adenosylmethionine synthetase: MAT1A (112993316), MAT2B (112993639), MAT2A (112995813).
* L-Tryptophan <=> Tryptamine. L-Tryptophan <=> Tryptamine + CO2 (R00685, EC 4.1.1.105, 4.1.1.28). Catalysed by aromatic-L-amino-acid/L-tryptophan decarboxylase: DDC (112984445).
* Amylose <=> Starch (R02110, EC 2.4.1.18). Catalysed by 1,4-alpha-glucan branching enzyme: GBE1 (112987904).
* L-Aspartate <=> beta-Alanine. L-Aspartate <=> beta-Alanine + CO2 (R00489, EC 4.1.1.11, 4.1.1.15). Catalysed by glutamate decarboxylase: GAD1 (112979320), GAD2 (112984049); sulfinoalanine decarboxylase / aspartate 1-decarboxylase: GADL1 (112982426), CSAD (112996850).
* dTDP-glucose <=> dTDP-4-oxo-6-deoxy-D-glucose. dTDP-glucose <=> dTDP-4-oxo-6-deoxy-D-glucose + H2O (R06513, EC 4.2.1.46). Catalysed by dTDP-glucose 4,6-dehydratase: TGDS (112994844).
* Phenylpyruvate <=> L-Phenylalanine. L-Phenylalanine + 2-Oxoglutarate <=> Phenylpyruvate + L-Glutamate (R00694, EC 2.6.1.1, 2.6.1.5). Catalysed by tyrosine aminotransferase: TAT (112985576); aspartate aminotransferase, cytoplasmic: GOT1 (112984802); aspartate aminotransferase, mitochondrial: GOT2 (112987445).
* 24-Methylenecholesterol <=> 24-epi-Campesterol. 24-Methylenecholesterol + NADPH + H+ <=> 24-epi-Campesterol + NADP+ (R11096, EC 1.3.1.-). Catalysed by Delta24-sterol reductase: DHCR24.
* trans,trans-Farnesyl diphosphate <=> ditrans,polycis-Polyprenyl diphosphate. trans,trans-Farnesyl diphosphate + n Isopentenyl diphosphate <=> ditrans,polycis-Polyprenyl diphosphate + n Diphosphate (R05556, EC 2.5.1.87). Catalysed by ditrans,polycis-polyprenyl diphosphate synthase: DHDDS (112982017); dehydrodolichyl diphosphate syntase complex subunit NUS1: NUS1 (112997494).
* trans,trans-Farnesyl diphosphate <=> all-trans-Decaprenyl diphosphate. trans,trans-Farnesyl diphosphate + 7 Isopentenyl diphosphate <=> all-trans-Decaprenyl diphosphate + 7 Diphosphate (R09249, EC 2.5.1.91). Catalysed by decaprenyl-diphosphate synthase subunit 1: PDSS1 (112984064); decaprenyl-diphosphate synthase subunit 2: PDSS2 (112995117).
* trans,trans-Farnesyl diphosphate <=> S-Farnesyl protein. trans,trans-Farnesyl diphosphate + Protein-cysteine <=> S-Farnesyl protein + Diphosphate (R09844, EC 2.5.1.58). Catalysed by protein farnesyltransferase subunit beta: FNTB (112993459); protein farnesyltransferase/geranylgeranyltransferase type-1 subunit alpha: FNTA (112982251).
* S-Farnesyl protein <=> Protein C-terminal S-farnesyl-L-cysteine. S-Farnesyl protein + H2O <=> Protein C-terminal S-farnesyl-L-cysteine + Peptide (R09845, EC 3.4.24.84). Catalysed by STE24 endopeptidase: ZMPSTE24 (112984552).
* Protein C-terminal S-farnesyl-L-cysteine <=> Protein C-terminal S-farnesyl-L-cysteine methyl ester. S-Adenosyl-L-methionine + Protein C-terminal S-farnesyl-L-cysteine <=> S-Adenosyl-L-homocysteine + Protein C-terminal S-farnesyl-L-cysteine methyl ester (R04496, EC 2.1.1.100). Catalysed by protein-S-isoprenylcysteine O-methyltransferase: ICMT (112991764).
* Farnesylcysteine <=> 2-trans,6-trans-Farnesal. Farnesylcysteine + Oxygen + H2O <=> 2-trans,6-trans-Farnesal + L-Cysteine + Hydrogen peroxide (R09562, EC 1.8.3.5, 1.8.3.6). Catalysed by prenylcysteine oxidase / farnesylcysteine lyase: PCYOX1 (112996703).
* Lanosterol <=> 4,4-Dimethyl-5alpha-cholesta-8,14,24-trien-3beta-ol. Lanosterol + 6 Reduced ferredoxin + 6 H+ + 3 Oxygen <=> 4,4-Dimethyl-5alpha-cholesta-8,14,24-trien-3beta-ol + Formate + 6 Oxidized ferredoxin + 4 H2O (R12323, EC 1.14.15.36). Catalysed by sterol 14alpha-demethylase: 112982314.
* Zymosterol <=> 5alpha-Cholest-8-en-3beta-ol. Zymosterol + NADPH + H+ <=> 5alpha-Cholest-8-en-3beta-ol + NADP+ (R07498, EC 1.3.1.72). Catalysed by Delta24-sterol reductase: DHCR24.
* Acyl-carrier protein + Malonyl-CoA <=> Malonyl-[acyl-carrier protein]. Malonyl-CoA + Acyl-carrier protein <=> CoA + Malonyl-[acyl-carrier protein] (R01626, EC 2.3.1.39). Catalysed by [acyl-carrier-protein] S-malonyltransferase: MCAT (112991493).
* Acetyl-CoA + Oxaloacetate <=> Citrate. ATP + Citrate + CoA <=> ADP + Orthophosphate + Acetyl-CoA + Oxaloacetate (R00352, EC 2.3.3.8). Catalysed by ATP citrate (pro-S)-lyase: ACLY (112992593).
* Acetyl-CoA <=> Malonyl-CoA. ATP + Acetyl-CoA + HCO3- <=> ADP + Orthophosphate + Malonyl-CoA (R00742, EC 6.4.1.2). Catalysed by acetyl-CoA carboxylase / biotin carboxylase 2: ACACB (112991862); acetyl-CoA carboxylase / biotin carboxylase 1: ACACA (112987385).
* Acetaldehyde <=> Acetate. Acetaldehyde + NAD+ + H2O <=> Acetate + NADH + H+ (R00710, EC 1.2.1.3). Catalysed by aldehyde dehydrogenase (NAD+): ALDH3A2 (112983926), ALDH2 (112991848); aldehyde dehydrogenase family 9 member A1: ALDH9A1 (112983696); aldehyde dehydrogenase family 7 member A1: ALDH7A1 (112992375).
* Acetate <=> Acetyl-CoA. ATP + Acetate + CoA <=> AMP + Diphosphate + Acetyl-CoA (R00235, EC 6.2.1.1). Catalysed by acetyl-CoA synthetase: ACSS2 (112983789), ACSS1 (112985542), 112995403.
* Propanoyl-CoA + Acetyl-CoA <=> 2-Methylacetoacetyl-CoA. Propanoyl-CoA + Acetyl-CoA <=> CoA + 2-Methylacetoacetyl-CoA (R00927, EC 2.3.1.16). Catalysed by acetyl-CoA acyltransferase 2: ACAA2; acetyl-CoA acyltransferase: HADHB; acetyl-CoA acyltransferase 1: ACAA1.
* cis-beta-D-Glucosyl-2-hydroxycinnamate <=> cis-2-Hydroxycinnamate. cis-beta-D-Glucosyl-2-hydroxycinnamate + H2O <=> cis-2-Hydroxycinnamate + D-Glucose (R04998, EC 3.2.1.21). Catalysed by beta-glucosidase: 112995492.
* Acetaldehyde <=> Acetate. Acetaldehyde + NADP+ + H2O <=> Acetate + NADPH + H+ (R00711, EC 1.2.1.5). Catalysed by aldehyde dehydrogenase (NAD(P)+): 112993468, 112994210.
* Very-long-chain acyl-CoA + Malonyl-CoA <=> Very-long-chain 3-oxoacyl-CoA. Very-long-chain acyl-CoA + Malonyl-CoA <=> Very-long-chain 3-oxoacyl-CoA + CO2 + CoA (R10825, EC 2.3.1.199). Catalysed by elongation of very long chain fatty acids protein 6: ELOVL3 (112980202), ELOVL6 (112984116); elongation of very long chain fatty acids protein 2: ELOVL2 (112992040); elongation of very long chain fatty acids protein 5: ELOVL5 (112984881); elongation of very long chain fatty acids protein 1: ELOVL1 (112981259); elongation of very long chain fatty acids protein 4: 112986815, ELOVL4 (112995862); elongation of very long chain fatty acids protein 7: ELOVL7 (112995784).
* Malonyl-CoA <=> Dodecanoyl-[acyl-carrier protein]. Malonyl-CoA + Acetyl-CoA <=> Dodecanoyl-[acyl-carrier protein] (R11671). Catalysed by [acyl-carrier-protein] S-malonyltransferase: MCAT.
* 4-Hydroxybenzoate + all-trans-Nonaprenyl diphosphate <=> 3-Nonaprenyl-4-hydroxybenzoate. all-trans-Nonaprenyl diphosphate + 4-Hydroxybenzoate <=> Diphosphate + 3-Nonaprenyl-4-hydroxybenzoate (R07273, EC 2.5.1.39). Catalysed by 4-hydroxybenzoate polyprenyltransferase: COQ2.
* (9Z,12Z,15Z)-Octadecatrienoic acid <=> Stearidonic acid. (9Z,12Z,15Z)-Octadecatrienoic acid + Reduced acceptor + Oxygen <=> Stearidonic acid + Acceptor + 2 H2O (R07861, EC 1.14.19.-). Catalysed by acyl-CoA 6-desaturase (Delta-6 desaturase): FADS2 (112991695).
* L-Aspartate <=> Oxaloacetate. L-Aspartate + 2-Oxoglutarate <=> Oxaloacetate + L-Glutamate (R00355, EC 2.6.1.1). Catalysed by aspartate aminotransferase, cytoplasmic: GOT1; aspartate aminotransferase, mitochondrial: GOT2.
* Pyruvate <=> Phosphoenolpyruvate. ATP + Pyruvate <=> ADP + Phosphoenolpyruvate (R00200, EC 2.7.1.40). Catalysed by pyruvate kinase: PKM (112992248).
* Pyruvate <=> Acetyl-CoA. Pyruvate + CoA + NAD+ <=> Acetyl-CoA + CO2 + NADH + H+ (R00209, EC 1.2.1.104). Catalysed by pyruvate dehydrogenase E1 component subunit alpha: PDHA1 (112995628); pyruvate dehydrogenase E1 component subunit beta: PDHB (112984660); dihydrolipoyl dehydrogenase: DLD; pyruvate dehydrogenase E2 component (dihydrolipoyllysine-residue acetyltransferase): DLAT (112986528).
* Oxaloacetate <=> Phosphoenolpyruvate. GTP + Oxaloacetate <=> GDP + Phosphoenolpyruvate + CO2 (R00431, EC 4.1.1.32). Catalysed by phosphoenolpyruvate carboxykinase (GTP): PCK2 (112980504), PCK1 (112984225).
* Oxaloacetate <=> Phosphoenolpyruvate. ITP + Oxaloacetate <=> IDP + Phosphoenolpyruvate + CO2 (R00726, EC 4.1.1.32). Catalysed by phosphoenolpyruvate carboxykinase (GTP): PCK2, PCK1.
* Sinapyl alcohol <=> Syringyl lignin (R03919, EC 1.11.1.7). Catalysed by peroxiredoxin 6: PRDX6 (112997381).
* 3,4-Dihydroxy-L-phenylalanine <=> Dopamine. 3,4-Dihydroxy-L-phenylalanine <=> Dopamine + CO2 (R02080, EC 4.1.1.28). Catalysed by aromatic-L-amino-acid/L-tryptophan decarboxylase: DDC.
* Dopamine <=> 3,4-Dihydroxyphenylacetaldehyde. Dopamine + H2O + Oxygen <=> 3,4-Dihydroxyphenylacetaldehyde + Ammonia + Hydrogen peroxide (R04300, EC 1.4.3.21, 1.4.3.4). Catalysed by monoamine oxidase: 112993631, MAOB (112993633); primary-amine oxidase: 112984348, 112991223.
* L-Tyrosine <=> 3-(4-Hydroxyphenyl)pyruvate. L-Tyrosine + H2O + Oxygen <=> 3-(4-Hydroxyphenyl)pyruvate + Ammonia + Hydrogen peroxide (R00729, EC 1.4.3.2). Catalysed by L-amino-acid oxidase: IL4I1 (112992962).
* L-Tyrosine <=> 3,4-Dihydroxy-L-phenylalanine. L-Tyrosine + Oxygen <=> 3,4-Dihydroxy-L-phenylalanine + H2O (R00731, EC 1.14.18.1). Catalysed by tyrosinase: TYR (112988550).
* L-Tyrosine <=> 3-(4-Hydroxyphenyl)pyruvate. L-Tyrosine + 2-Oxoglutarate <=> 3-(4-Hydroxyphenyl)pyruvate + L-Glutamate (R00734, EC 2.6.1.1, 2.6.1.5). Catalysed by tyrosine aminotransferase: TAT; aspartate aminotransferase, cytoplasmic: GOT1; aspartate aminotransferase, mitochondrial: GOT2.
* L-Tyrosine <=> Tyramine. L-Tyrosine <=> Tyramine + CO2 (R00736, EC 4.1.1.28). Catalysed by aromatic-L-amino-acid/L-tryptophan decarboxylase: DDC.
* Tyramine <=> Dopamine. Tyramine + Oxygen + NADH + H+ <=> Dopamine + NAD+ + H2O (R02383, EC 1.14.18.1). Catalysed by tyrosinase: TYR.
* L-Tyrosine <=> 3,4-Dihydroxy-L-phenylalanine. L-Tyrosine + Tetrahydrobiopterin + Oxygen <=> 3,4-Dihydroxy-L-phenylalanine + 4a-Hydroxytetrahydrobiopterin (R07212, EC 1.14.16.2). Catalysed by tyrosine 3-monooxygenase: TH (112978953).
* Coniferyl alcohol <=> Guaiacyl lignin (R02596, EC 1.11.1.7). Catalysed by peroxiredoxin 6: PRDX6.
* 4-Coumaryl alcohol <=> p-Hydroxyphenyl lignin (R04007, EC 1.11.1.7). Catalysed by peroxiredoxin 6: PRDX6.
* Dimethylallyl diphosphate <=> tRNA containing 6-isopentenyladenosine. Dimethylallyl diphosphate + tRNA adenine <=> Diphosphate + tRNA containing 6-isopentenyladenosine (R01122, EC 2.5.1.75). Catalysed by tRNA dimethylallyltransferase: TRIT1 (112982035).
* Menaquinol <=> 2,3-Epoxymenaquinone. 2,3-Epoxymenaquinone + Gla protein + H2O <=> Menaquinol + Gla protein precursor + CO2 + Oxygen (R09991, EC 4.1.1.90). Catalysed by vitamin K-dependent gamma-carboxylase: GGCX (112995819).
* Menaquinone <=> 2,3-Epoxymenaquinone. 2,3-Epoxymenaquinone + Dithiothreitol <=> Menaquinone + Oxidized dithiothreitol + H2O (R09992, EC 1.17.4.4). Catalysed by vitamin-K-epoxide reductase (warfarin-sensitive): VKORC1L1 (112987420).
* Phylloquinone <=> Vitamin K1 epoxide. Phylloquinone + Oxidized dithiothreitol + H2O <=> Vitamin K1 epoxide + Dithiothreitol (R03511, EC 1.17.4.4). Catalysed by vitamin-K-epoxide reductase (warfarin-sensitive): VKORC1L1.
* Phylloquinol <=> Vitamin K1 epoxide. Gla protein + Vitamin K1 epoxide + H2O <=> Gla protein precursor + Phylloquinol + CO2 + Oxygen (R05144, EC 4.1.1.90). Catalysed by vitamin K-dependent gamma-carboxylase: GGCX.
* L-Histidine <=> Histamine. L-Histidine <=> Histamine + CO2 (R01167, EC 4.1.1.22). Catalysed by histidine decarboxylase: HDC (112995985).
* 2-Oxoglutarate <=> Succinyl-CoA. 2-Oxoglutarate + CoA + NAD+ <=> Succinyl-CoA + CO2 + NADH + H+ (R08549, EC 1.2.1.105). Catalysed by 2-oxoglutarate dehydrogenase E1 component: OGDHL (112993302), OGDH (112994422); dihydrolipoyl dehydrogenase: DLD; 2-oxoglutarate dehydrogenase E2 component (dihydrolipoamide succinyltransferase): DLST (112995388).
* L-Glutamate <=> L-Glutamyl 5-phosphate. ATP + L-Glutamate <=> ADP + L-Glutamyl 5-phosphate (R00239, EC 2.7.2.11). Catalysed by delta-1-pyrroline-5-carboxylate synthetase: ALDH18A1 (112992661).
* Uroporphyrinogen I <=> Coproporphyrinogen I. Uroporphyrinogen I <=> Coproporphyrinogen I + 4 CO2 (R04972, EC 4.1.1.37). Catalysed by uroporphyrinogen decarboxylase: UROD.
* Coproporphyrinogen III <=> Coproporphyrin III. Coproporphyrinogen III + 3 Oxygen <=> Coproporphyrin III + 3 Hydrogen peroxide (R04178, EC 1.3.3.15). Catalysed by protoporphyrinogen/coproporphyrinogen III oxidase: PPOX.
* Heme <=> Biliverdin. Heme + 3 [Reduced NADPH---hemoprotein reductase] + 3 Oxygen <=> Biliverdin + CO + Fe2+ + 3 [Oxidized NADPH---hemoprotein reductase] + 3 H2O (R00311, EC 1.14.14.18). Catalysed by heme oxygenase 1: HMOX1 (112993972); heme oxygenase 2: HMOX2 (112987718).
* Heme <=> Heme O. Heme + H2O + trans,trans-Farnesyl diphosphate <=> Heme O + Diphosphate (R07411, EC 2.5.1.141). Catalysed by heme o synthase: 112995544.
* Heme O <=> Heme A. Heme O + H2O + 2 Acceptor <=> Heme A + 2 Reduced acceptor (R07412, EC 1.17.99.9). Catalysed by heme a synthase: COX15 (112989787).
* 3-Phospho-D-glycerate <=> 3-Phospho-D-glyceroyl phosphate. ATP + 3-Phospho-D-glycerate <=> ADP + 3-Phospho-D-glyceroyl phosphate (R01512, EC 2.7.2.3). Catalysed by phosphoglycerate kinase: PGK1 (112982541).
* 3-Phospho-D-glycerate <=> 3-Phosphonooxypyruvate. 3-Phospho-D-glycerate + NAD+ <=> 3-Phosphonooxypyruvate + NADH + H+ (R01513, EC 1.1.1.95). Catalysed by D-3-phosphoglycerate dehydrogenase / 2-oxoglutarate reductase: PHGDH (112997394).
* L-Serine <=> Pyruvate. L-Serine <=> Pyruvate + Ammonia (R00220, EC 4.3.1.17, 4.3.1.19). Catalysed by threonine dehydratase: 112993308; L-serine/L-threonine ammonia-lyase: SDSL (112994578).
* L-Serine <=> O-Phospho-L-serine. O-Phospho-L-serine + H2O <=> L-Serine + Orthophosphate (R00582, EC 3.1.3.3). Catalysed by phosphoserine phosphatase: PSPH (112987331).
* O-Phospho-L-serine <=> 3-Phosphonooxypyruvate. O-Phospho-L-serine + 2-Oxoglutarate <=> 3-Phosphonooxypyruvate + L-Glutamate (R04173, EC 2.6.1.52). Catalysed by phosphoserine aminotransferase: PSAT1 (112983251).
* L-Serine <=> L-Cysteine. L-Serine + Hydrogen sulfide <=> L-Cysteine + H2O (R00891, EC 4.2.1.22). Catalysed by cystathionine beta-synthase: 112981982, 112981985.
* L-Serine <=> L-Cystathionine. L-Serine + L-Homocysteine <=> L-Cystathionine + H2O (R01290, EC 4.2.1.22). Catalysed by cystathionine beta-synthase: 112981982, 112981985.
* L-Cystathionine <=> L-Cysteine. L-Cystathionine + H2O <=> L-Cysteine + Ammonia + 2-Oxobutanoate (R01001, EC 4.4.1.1). Catalysed by cystathionine gamma-lyase: CTH (112982273).
* L-Cystathionine <=> L-Homocysteine. L-Cystathionine + H2O <=> L-Homocysteine + Ammonia + Pyruvate (R01286, EC 4.4.1.13). Catalysed by kynurenine---oxoglutarate transaminase / cysteine-S-conjugate beta-lyase / glutamine---phenylpyruvate transaminase: KYAT1 (112989555), KYAT3 (112993135).
* L-Homocysteine <=> L-Methionine. 5-Methyltetrahydrofolate + L-Homocysteine <=> Tetrahydrofolate + L-Methionine (R00946, EC 2.1.1.13). Catalysed by 5-methyltetrahydrofolate--homocysteine methyltransferase: MTR (112988431).
* 2-Oxo-5-methylthiopentanoic acid <=> Homomethionine. 2-Oxo-5-methylthiopentanoic acid + L-Amino acid <=> Homomethionine + 2-Oxo acid (R08622, EC 2.6.1.-). Catalysed by branched-chain amino acid aminotransferase: BCAT1.
* L-Homocysteine <=> L-Methionine. Betaine + L-Homocysteine <=> N,N-Dimethylglycine + L-Methionine (R02821, EC 2.1.1.5). Catalysed by betaine-homocysteine S-methyltransferase: 112987027.
* D-Glycerate <=> 2-Phospho-D-glycerate. D-Glycerate + ATP <=> 2-Phospho-D-glycerate + ADP (R08572, EC 2.7.1.165). Catalysed by glycerate 2-kinase: GLYCTK (112986946).
* 2-Phospho-D-glycerate <=> Phosphoenolpyruvate. 2-Phospho-D-glycerate <=> Phosphoenolpyruvate + H2O (R00658, EC 4.2.1.11). Catalysed by enolase 1/2/3: ENO1 (112980552), ENO2 (112991078); enolase 4: ENO4 (112980938).
* 2-Phospho-D-glycerate <=> 3-Phospho-D-glycerate (R01518, EC 5.4.2.11). Catalysed by 2,3-bisphosphoglycerate-dependent phosphoglycerate mutase: PGAM1 (112984797); bisphosphoglycerate/phosphoglycerate mutase: BPGM (112993366).
* Ammonia <=> L-Glutamine. L-Glutamine + H2O <=> L-Glutamate + Ammonia (R00256, EC 3.5.1.2, 6.3.5.5). Catalysed by glutaminase: GLS (112982741); carbamoyl-phosphate synthase / aspartate carbamoyltransferase / dihydroorotase: CAD.
* L-Proline <=> (S)-1-Pyrroline-5-carboxylate. L-Proline + NAD+ <=> (S)-1-Pyrroline-5-carboxylate + NADH + H+ (R01248, EC 1.5.1.2). Catalysed by pyrroline-5-carboxylate reductase: PYCR1 (112990987), PYCR3 (112991251).
* L-Proline <=> (S)-1-Pyrroline-5-carboxylate. L-Proline + NADP+ <=> (S)-1-Pyrroline-5-carboxylate + NADPH + H+ (R01251, EC 1.5.1.2). Catalysed by pyrroline-5-carboxylate reductase: PYCR1, PYCR3.
* L-Proline <=> (S)-1-Pyrroline-5-carboxylate. L-Proline + Quinone <=> (S)-1-Pyrroline-5-carboxylate + Hydroquinone (R01253, EC 1.5.5.2). Catalysed by proline dehydrogenase: PRODH (112987156).
* ATP + Glycerol <=> ADP + sn-Glycerol 3-phosphate (R00847, EC 2.7.1.30). Catalysed by glycerol kinase: GK (112984077).
* ATP + Glycerone <=> ADP + Glycerone phosphate (R01011, EC 2.7.1.29). Catalysed by triose/dihydroxyacetone kinase / FAD-AMP lyase (cyclizing): TKFC (112988669).
* ADP <=> ATP. ATP + H2O <=> ADP + Orthophosphate (R00086, EC 3.6.1.15, 3.6.1.5, 3.6.1.-). Catalysed by adenosinetriphosphatase: ENTPD2 (112986780); apyrase: ENTPD3 (112982424), ENTPD8 (112986757), 112986795, ENTPD8 (112986796), ENTPD1 (112989792); nucleoside-triphosphatase: NTPCR (112993546).
* ATP + 1-Acylglycerol <=> ADP + 1-Acyl-sn-glycerol 3-phosphate (R02757, EC 2.7.1.94). Catalysed by acylglycerol kinase: AGK (112995027).
* Links 1-Acylglycerol and Glycerol. 1-Acylglycerol + H2O <=> Glycerol + Fatty acid (R01351, EC 3.1.1.23). Catalysed by acylglycerol lipase: MGLL (112979149).
* Links Glycerol and D-Glyceraldehyde. Glycerol + NAD+ <=> D-Glyceraldehyde + NADH + H+ (R01036, EC 1.1.1.21). Catalysed by aldehyde reductase: 112993398, 112993399, 112993400, 112993401, 112993407.
* Links D-Glyceraldehyde and D-Glycerate. D-Glyceraldehyde + NAD+ + H2O <=> D-Glycerate + NADH + H+ (R01752, EC 1.2.1.3). Catalysed by aldehyde dehydrogenase (NAD+): ALDH3A2, ALDH2; aldehyde dehydrogenase family 9 member A1: ALDH9A1; aldehyde dehydrogenase family 7 member A1: ALDH7A1.
* Links Glycerol and Triacylglycerol. Glycerol + Fatty acid <=> Triacylglycerol (R01350, EC 3.1.1.34). Catalysed by lipoprotein lipase: LPL (112982387).

Name of this pathway: Biosynthesis of secondary metabolites - Dromaius novaehollandiae (emu)
KEGG pathway dne01110
Class: Pathway map
